A KEGG organism pathway
Organism: Delftia lacustris (Prokaryotes > Bacteria > Betaproteobacteria > Delftia)
The steps and any description are KEGG's general ones. This genome's genes are matched to them by orthology.

Reaction sequence 1
1) Acetyl-[acyl-carrier protein] + Malonyl-[acyl-carrier protein] => Acetoacetyl-[acp]. Acetyl-[acyl-carrier protein] + Malonyl-[acyl-carrier protein] <=> Acetoacetyl-[acp] + CO2 + Acyl-carrier protein (R04355, EC 2.3.1.179, 2.3.1.41). Catalysed by 3-oxoacyl-[acyl-carrier-protein] synthase I: fabB (I6G47_18170); 3-oxoacyl-[acyl-carrier-protein] synthase II: fabF (I6G47_27225), fabF (I6G47_29680).
2) Acetoacetyl-[acp] => (3R)-3-Hydroxybutanoyl-[acyl-carrier protein]. (3R)-3-Hydroxybutanoyl-[acyl-carrier protein] + NADP+ <=> Acetoacetyl-[acp] + NADPH + H+ (R04533, EC 1.1.1.100). Catalysed by 3-oxoacyl-[acyl-carrier protein] reductase: I6G47_01835, I6G47_07640, I6G47_12795, I6G47_13385, I6G47_14090, I6G47_27940, I6G47_28935, fabG (I6G47_29670), I6G47_31660.
3) (3R)-3-Hydroxybutanoyl-[acyl-carrier protein] => But-2-enoyl-[acyl-carrier protein]. (3R)-3-Hydroxybutanoyl-[acyl-carrier protein] <=> But-2-enoyl-[acyl-carrier protein] + H2O (R04428, EC 4.2.1.59). Catalysed by 3-hydroxyacyl-[acyl-carrier protein] dehydratase / trans-2-decenoyl-[acyl-carrier protein] isomerase: fabA (I6G47_18175); 3-hydroxyacyl-[acyl-carrier-protein] dehydratase: fabZ (I6G47_31390).
4) But-2-enoyl-[acyl-carrier protein] => Butyryl-[acp]. Butyryl-[acp] + NAD+ <=> But-2-enoyl-[acyl-carrier protein] + NADH + H+ (R04429, EC 1.3.1.9). Catalysed by enoyl-[acyl-carrier protein] reductase I: fabI (I6G47_08835), fabI (I6G47_20855). Alternatively: Butyryl-[acp] + NADP+ <=> But-2-enoyl-[acyl-carrier protein] + NADPH + H+ (R04430, EC 1.3.1.10). Catalysed by enoyl-[acyl-carrier protein] reductase I: fabI.
5) Butyryl-[acp] + Malonyl-[acyl-carrier protein] => 3-Oxohexanoyl-[acp]. Butyryl-[acp] + Malonyl-[acyl-carrier protein] <=> 3-Oxohexanoyl-[acp] + CO2 + Acyl-carrier protein (R04952, EC 2.3.1.179, 2.3.1.41). Catalysed by 3-oxoacyl-[acyl-carrier-protein] synthase I: fabB; 3-oxoacyl-[acyl-carrier-protein] synthase II: fabF.
6) 3-Oxohexanoyl-[acp] => (3R)-3-Hydroxyhexanoyl-[acyl-carrier protein]. (3R)-3-Hydroxyhexanoyl-[acyl-carrier protein] + NADP+ <=> 3-Oxohexanoyl-[acp] + NADPH + H+ (R04953, EC 1.1.1.100). Catalysed by 3-oxoacyl-[acyl-carrier protein] reductase: I6G47_01835, I6G47_07640, I6G47_12795, I6G47_13385, I6G47_14090, I6G47_27940, I6G47_28935, fabG, I6G47_31660.
7) (3R)-3-Hydroxyhexanoyl-[acyl-carrier protein] => trans-Hex-2-enoyl-[acp]. (3R)-3-Hydroxyhexanoyl-[acyl-carrier protein] <=> trans-Hex-2-enoyl-[acp] + H2O (R04954, EC 4.2.1.59). Catalysed by 3-hydroxyacyl-[acyl-carrier protein] dehydratase / trans-2-decenoyl-[acyl-carrier protein] isomerase: fabA; 3-hydroxyacyl-[acyl-carrier-protein] dehydratase: fabZ.
8) trans-Hex-2-enoyl-[acp] => Hexanoyl-[acp]. Hexanoyl-[acp] + NAD+ <=> trans-Hex-2-enoyl-[acp] + NADH + H+ (R04955, EC 1.3.1.9). Catalysed by enoyl-[acyl-carrier protein] reductase I: fabI. Alternatively: Hexanoyl-[acp] + NADP+ <=> trans-Hex-2-enoyl-[acp] + NADPH + H+ (R04956, EC 1.3.1.10). Catalysed by enoyl-[acyl-carrier protein] reductase I: fabI.
9) Hexanoyl-[acp] + Malonyl-[acyl-carrier protein] => 3-Oxooctanoyl-[acp]. Hexanoyl-[acp] + Malonyl-[acyl-carrier protein] <=> 3-Oxooctanoyl-[acp] + CO2 + Acyl-carrier protein (R04957, EC 2.3.1.179, 2.3.1.41). Catalysed by 3-oxoacyl-[acyl-carrier-protein] synthase I: fabB; 3-oxoacyl-[acyl-carrier-protein] synthase II: fabF.
10) 3-Oxooctanoyl-[acp] => (3R)-3-Hydroxyoctanoyl-[acyl-carrier protein]. (3R)-3-Hydroxyoctanoyl-[acyl-carrier protein] + NADP+ <=> 3-Oxooctanoyl-[acp] + NADPH + H+ (R04536, EC 1.1.1.100). Catalysed by 3-oxoacyl-[acyl-carrier protein] reductase: I6G47_01835, I6G47_07640, I6G47_12795, I6G47_13385, I6G47_14090, I6G47_27940, I6G47_28935, fabG, I6G47_31660.
11) (3R)-3-Hydroxyoctanoyl-[acyl-carrier protein] => trans-Oct-2-enoyl-[acp]. (3R)-3-Hydroxyoctanoyl-[acyl-carrier protein] <=> trans-Oct-2-enoyl-[acp] + H2O (R04537, EC 4.2.1.59). Catalysed by 3-hydroxyacyl-[acyl-carrier protein] dehydratase / trans-2-decenoyl-[acyl-carrier protein] isomerase: fabA; 3-hydroxyacyl-[acyl-carrier-protein] dehydratase: fabZ.
12) trans-Oct-2-enoyl-[acp] => Octanoyl-[acp]. Octanoyl-[acp] + NAD+ <=> trans-Oct-2-enoyl-[acp] + NADH + H+ (R04958, EC 1.3.1.9). Catalysed by enoyl-[acyl-carrier protein] reductase I: fabI. Alternatively: Octanoyl-[acp] + NADP+ <=> trans-Oct-2-enoyl-[acp] + NADPH + H+ (R04959, EC 1.3.1.10). Catalysed by enoyl-[acyl-carrier protein] reductase I: fabI.
13) Octanoyl-[acp] + Malonyl-[acyl-carrier protein] => 3-Oxodecanoyl-[acp]. Octanoyl-[acp] + Malonyl-[acyl-carrier protein] <=> 3-Oxodecanoyl-[acp] + CO2 + Acyl-carrier protein (R04960, EC 2.3.1.179, 2.3.1.41). Catalysed by 3-oxoacyl-[acyl-carrier-protein] synthase I: fabB; 3-oxoacyl-[acyl-carrier-protein] synthase II: fabF.
14) 3-Oxodecanoyl-[acp] => (3R)-3-Hydroxydecanoyl-[acyl-carrier protein]. (3R)-3-Hydroxydecanoyl-[acyl-carrier protein] + NADP+ <=> 3-Oxodecanoyl-[acp] + NADPH (R04534, EC 1.1.1.100). Catalysed by 3-oxoacyl-[acyl-carrier protein] reductase: I6G47_01835, I6G47_07640, I6G47_12795, I6G47_13385, I6G47_14090, I6G47_27940, I6G47_28935, fabG, I6G47_31660.
15) (3R)-3-Hydroxydecanoyl-[acyl-carrier protein] => trans-Dec-2-enoyl-[acp]. (3R)-3-Hydroxydecanoyl-[acyl-carrier protein] <=> trans-Dec-2-enoyl-[acp] + H2O (R04535, EC 4.2.1.59). Catalysed by 3-hydroxyacyl-[acyl-carrier protein] dehydratase / trans-2-decenoyl-[acyl-carrier protein] isomerase: fabA; 3-hydroxyacyl-[acyl-carrier-protein] dehydratase: fabZ.
16) trans-Dec-2-enoyl-[acp] => Decanoyl-[acp]. Decanoyl-[acp] + NAD+ <=> trans-Dec-2-enoyl-[acp] + NADH + H+ (R04961, EC 1.3.1.9). Catalysed by enoyl-[acyl-carrier protein] reductase I: fabI. Alternatively: Decanoyl-[acp] + NADP+ <=> trans-Dec-2-enoyl-[acp] + NADPH + H+ (R04962, EC 1.3.1.10). Catalysed by enoyl-[acyl-carrier protein] reductase I: fabI.
17) Decanoyl-[acp] + Malonyl-[acyl-carrier protein] => 3-Oxododecanoyl-[acp]. Decanoyl-[acp] + Malonyl-[acyl-carrier protein] <=> 3-Oxododecanoyl-[acp] + CO2 + Acyl-carrier protein (R04963, EC 2.3.1.179, 2.3.1.41). Catalysed by 3-oxoacyl-[acyl-carrier-protein] synthase I: fabB; 3-oxoacyl-[acyl-carrier-protein] synthase II: fabF.
18) 3-Oxododecanoyl-[acp] => (3R)-3-Hydroxydodecanoyl-[acyl-carrier protein]. (3R)-3-Hydroxydodecanoyl-[acyl-carrier protein] + NADP+ <=> 3-Oxododecanoyl-[acp] + NADPH + H+ (R04964, EC 1.1.1.100). Catalysed by 3-oxoacyl-[acyl-carrier protein] reductase: I6G47_01835, I6G47_07640, I6G47_12795, I6G47_13385, I6G47_14090, I6G47_27940, I6G47_28935, fabG, I6G47_31660.
19) (3R)-3-Hydroxydodecanoyl-[acyl-carrier protein] => trans-Dodec-2-enoyl-[acp]. (3R)-3-Hydroxydodecanoyl-[acyl-carrier protein] <=> trans-Dodec-2-enoyl-[acp] + H2O (R04965, EC 4.2.1.59). Catalysed by 3-hydroxyacyl-[acyl-carrier protein] dehydratase / trans-2-decenoyl-[acyl-carrier protein] isomerase: fabA; 3-hydroxyacyl-[acyl-carrier-protein] dehydratase: fabZ.
20) trans-Dodec-2-enoyl-[acp] => Dodecanoyl-[acyl-carrier protein]. Dodecanoyl-[acyl-carrier protein] + NAD+ <=> trans-Dodec-2-enoyl-[acp] + NADH + H+ (R04724, EC 1.3.1.9). Catalysed by enoyl-[acyl-carrier protein] reductase I: fabI. Alternatively: Dodecanoyl-[acyl-carrier protein] + NADP+ <=> trans-Dodec-2-enoyl-[acp] + NADPH + H+ (R04725, EC 1.3.1.10). Catalysed by enoyl-[acyl-carrier protein] reductase I: fabI.
21) Dodecanoyl-[acyl-carrier protein] + Malonyl-[acyl-carrier protein] => 3-Oxotetradecanoyl-[acp]. Dodecanoyl-[acyl-carrier protein] + Malonyl-[acyl-carrier protein] <=> 3-Oxotetradecanoyl-[acp] + CO2 + Acyl-carrier protein (R04726, EC 2.3.1.179, 2.3.1.41). Catalysed by 3-oxoacyl-[acyl-carrier-protein] synthase I: fabB; 3-oxoacyl-[acyl-carrier-protein] synthase II: fabF.
22) 3-Oxotetradecanoyl-[acp] => (3R)-3-Hydroxytetradecanoyl-[acyl-carrier protein]. (3R)-3-Hydroxytetradecanoyl-[acyl-carrier protein] + NADP+ <=> 3-Oxotetradecanoyl-[acp] + NADPH + H+ (R04566, EC 1.1.1.100). Catalysed by 3-oxoacyl-[acyl-carrier protein] reductase: I6G47_01835, I6G47_07640, I6G47_12795, I6G47_13385, I6G47_14090, I6G47_27940, I6G47_28935, fabG, I6G47_31660.
23) (3R)-3-Hydroxytetradecanoyl-[acyl-carrier protein] => trans-Tetradec-2-enoyl-[acp]. (3R)-3-Hydroxytetradecanoyl-[acyl-carrier protein] <=> trans-Tetradec-2-enoyl-[acp] + H2O (R04568, EC 4.2.1.59). Catalysed by 3-hydroxyacyl-[acyl-carrier protein] dehydratase / trans-2-decenoyl-[acyl-carrier protein] isomerase: fabA; 3-hydroxyacyl-[acyl-carrier-protein] dehydratase: fabZ.
24) trans-Tetradec-2-enoyl-[acp] => Tetradecanoyl-[acp]. Tetradecanoyl-[acp] + NAD+ <=> trans-Tetradec-2-enoyl-[acp] + NADH + H+ (R04966, EC 1.3.1.9). Catalysed by enoyl-[acyl-carrier protein] reductase I: fabI. Alternatively: Tetradecanoyl-[acp] + NADP+ <=> trans-Tetradec-2-enoyl-[acp] + NADPH + H+ (R04967, EC 1.3.1.10). Catalysed by enoyl-[acyl-carrier protein] reductase I: fabI.
25) Tetradecanoyl-[acp] + Malonyl-[acyl-carrier protein] => 3-Oxohexadecanoyl-[acp]. Tetradecanoyl-[acp] + Malonyl-[acyl-carrier protein] <=> 3-Oxohexadecanoyl-[acp] + CO2 + Acyl-carrier protein (R04968, EC 2.3.1.179, 2.3.1.41). Catalysed by 3-oxoacyl-[acyl-carrier-protein] synthase I: fabB; 3-oxoacyl-[acyl-carrier-protein] synthase II: fabF.
26) 3-Oxohexadecanoyl-[acp] => (3R)-3-Hydroxypalmitoyl-[acyl-carrier protein]. (3R)-3-Hydroxypalmitoyl-[acyl-carrier protein] + NADP+ <=> 3-Oxohexadecanoyl-[acp] + NADPH + H+ (R04543, EC 1.1.1.100). Catalysed by 3-oxoacyl-[acyl-carrier protein] reductase: I6G47_01835, I6G47_07640, I6G47_12795, I6G47_13385, I6G47_14090, I6G47_27940, I6G47_28935, fabG, I6G47_31660.
27) (3R)-3-Hydroxypalmitoyl-[acyl-carrier protein] => trans-Hexadec-2-enoyl-[acp]. (3R)-3-Hydroxypalmitoyl-[acyl-carrier protein] <=> trans-Hexadec-2-enoyl-[acp] + H2O (R04544, EC 4.2.1.59). Catalysed by 3-hydroxyacyl-[acyl-carrier protein] dehydratase / trans-2-decenoyl-[acyl-carrier protein] isomerase: fabA; 3-hydroxyacyl-[acyl-carrier-protein] dehydratase: fabZ.
28) trans-Hexadec-2-enoyl-[acp] => Hexadecanoyl-[acp]. Hexadecanoyl-[acp] + NAD+ <=> trans-Hexadec-2-enoyl-[acp] + NADH + H+ (R04969, EC 1.3.1.9). Catalysed by enoyl-[acyl-carrier protein] reductase I: fabI. Alternatively: Hexadecanoyl-[acp] + NADP+ <=> trans-Hexadec-2-enoyl-[acp] + NADPH + H+ (R04970, EC 1.3.1.10). Catalysed by enoyl-[acyl-carrier protein] reductase I: fabI.

Reaction sequence 2
1) Palmitoyl-CoA => trans-Hexadec-2-enoyl-CoA. Palmitoyl-CoA + FAD <=> trans-Hexadec-2-enoyl-CoA + FADH2 (R01279, EC 1.3.8.7, 1.3.8.8). Catalysed by acyl-CoA dehydrogenase: I6G47_05755, I6G47_07275, I6G47_09015, I6G47_13245, I6G47_22125, I6G47_22710; long-chain-acyl-CoA dehydrogenase: I6G47_00015, I6G47_21180.
2) trans-Hexadec-2-enoyl-CoA <=> (S)-3-Hydroxyhexadecanoyl-CoA. (S)-3-Hydroxyhexadecanoyl-CoA <=> trans-Hexadec-2-enoyl-CoA + H2O (R04738, EC 4.2.1.17). Catalysed by enoyl-CoA hydratase: I6G47_16995.
3) (S)-3-Hydroxyhexadecanoyl-CoA <=> 3-Oxopalmitoyl-CoA. (S)-3-Hydroxyhexadecanoyl-CoA + NAD+ <=> 3-Oxopalmitoyl-CoA + NADH + H+ (R04737, EC 1.1.1.35). Catalysed by 3-hydroxyacyl-CoA dehydrogenase: I6G47_07060, I6G47_17585, I6G47_17845.
4) 3-Oxopalmitoyl-CoA <=> Tetradecanoyl-CoA + Acetyl-CoA. Tetradecanoyl-CoA + Acetyl-CoA <=> CoA + 3-Oxopalmitoyl-CoA (R03991, EC 2.3.1.16). Catalysed by acetyl-CoA acyltransferase: I6G47_00065, I6G47_07055, I6G47_17580, I6G47_13260, I6G47_17840, I6G47_21190.
5) Tetradecanoyl-CoA => trans-Tetradec-2-enoyl-CoA. Tetradecanoyl-CoA + FAD <=> trans-Tetradec-2-enoyl-CoA + FADH2 (R03990, EC 1.3.8.7, 1.3.8.8). Catalysed by acyl-CoA dehydrogenase: I6G47_05755, I6G47_07275, I6G47_09015, I6G47_13245, I6G47_22125, I6G47_22710; long-chain-acyl-CoA dehydrogenase: I6G47_00015, I6G47_21180.
6) trans-Tetradec-2-enoyl-CoA <=> (S)-3-Hydroxytetradecanoyl-CoA. (S)-3-Hydroxytetradecanoyl-CoA <=> trans-Tetradec-2-enoyl-CoA + H2O (R04740, EC 4.2.1.17). Catalysed by enoyl-CoA hydratase: I6G47_16995.
7) (S)-3-Hydroxytetradecanoyl-CoA <=> 3-Oxotetradecanoyl-CoA. (S)-3-Hydroxytetradecanoyl-CoA + NAD+ <=> 3-Oxotetradecanoyl-CoA + NADH (R04739, EC 1.1.1.35). Catalysed by 3-hydroxyacyl-CoA dehydrogenase: I6G47_07060, I6G47_17585, I6G47_17845.
8) 3-Oxotetradecanoyl-CoA <=> Lauroyl-CoA + Acetyl-CoA. Lauroyl-CoA + Acetyl-CoA <=> CoA + 3-Oxotetradecanoyl-CoA (R03858, EC 2.3.1.16). Catalysed by acetyl-CoA acyltransferase: I6G47_00065, I6G47_07055, I6G47_17580, I6G47_13260, I6G47_17840, I6G47_21190.
9) Lauroyl-CoA => 2-trans-Dodecenoyl-CoA. Lauroyl-CoA + FAD <=> 2-trans-Dodecenoyl-CoA + FADH2 (R03857, EC 1.3.8.7, 1.3.8.8). Catalysed by acyl-CoA dehydrogenase: I6G47_05755, I6G47_07275, I6G47_09015, I6G47_13245, I6G47_22125, I6G47_22710; long-chain-acyl-CoA dehydrogenase: I6G47_00015, I6G47_21180.
10) 2-trans-Dodecenoyl-CoA <=> (S)-3-Hydroxydodecanoyl-CoA. (S)-3-Hydroxydodecanoyl-CoA <=> 2-trans-Dodecenoyl-CoA + H2O (R04170, EC 4.2.1.17). Catalysed by enoyl-CoA hydratase: I6G47_16995.
11) (S)-3-Hydroxydodecanoyl-CoA <=> 3-Oxododecanoyl-CoA. (S)-3-Hydroxydodecanoyl-CoA + NAD+ <=> 3-Oxododecanoyl-CoA + NADH + H+ (R04741, EC 1.1.1.35). Catalysed by 3-hydroxyacyl-CoA dehydrogenase: I6G47_07060, I6G47_17585, I6G47_17845.
12) 3-Oxododecanoyl-CoA <=> Decanoyl-CoA + Acetyl-CoA. Decanoyl-CoA + Acetyl-CoA <=> CoA + 3-Oxododecanoyl-CoA (R04742, EC 2.3.1.16). Catalysed by acetyl-CoA acyltransferase: I6G47_00065, I6G47_07055, I6G47_17580, I6G47_13260, I6G47_17840, I6G47_21190.
13) Decanoyl-CoA => trans-Dec-2-enoyl-CoA. Decanoyl-CoA + FAD <=> trans-Dec-2-enoyl-CoA + FADH2 (R04754, EC 1.3.8.7, 1.3.8.8). Catalysed by acyl-CoA dehydrogenase: I6G47_05755, I6G47_07275, I6G47_09015, I6G47_13245, I6G47_22125, I6G47_22710; long-chain-acyl-CoA dehydrogenase: I6G47_00015, I6G47_21180.
14) trans-Dec-2-enoyl-CoA <=> (S)-Hydroxydecanoyl-CoA. (S)-Hydroxydecanoyl-CoA <=> trans-Dec-2-enoyl-CoA + H2O (R04744, EC 4.2.1.17). Catalysed by enoyl-CoA hydratase: I6G47_16995.
15) (S)-Hydroxydecanoyl-CoA <=> 3-Oxodecanoyl-CoA. (S)-Hydroxydecanoyl-CoA + NAD+ <=> 3-Oxodecanoyl-CoA + NADH + H+ (R04743, EC 1.1.1.35). Catalysed by 3-hydroxyacyl-CoA dehydrogenase: I6G47_07060, I6G47_17585, I6G47_17845.
16) 3-Oxodecanoyl-CoA <=> Octanoyl-CoA + Acetyl-CoA. Octanoyl-CoA + Acetyl-CoA <=> CoA + 3-Oxodecanoyl-CoA (R03778, EC 2.3.1.16). Catalysed by acetyl-CoA acyltransferase: I6G47_00065, I6G47_07055, I6G47_17580, I6G47_13260, I6G47_17840, I6G47_21190.
17) Octanoyl-CoA => trans-Oct-2-enoyl-CoA. Octanoyl-CoA + FAD <=> trans-Oct-2-enoyl-CoA + FADH2 (R03777, EC 1.3.8.7, 1.3.8.8). Catalysed by acyl-CoA dehydrogenase: I6G47_05755, I6G47_07275, I6G47_09015, I6G47_13245, I6G47_22125, I6G47_22710; long-chain-acyl-CoA dehydrogenase: I6G47_00015, I6G47_21180.
18) trans-Oct-2-enoyl-CoA <=> (S)-3-Hydroxyoctanoyl-CoA. (S)-3-Hydroxyoctanoyl-CoA <=> trans-Oct-2-enoyl-CoA + H2O (R04746, EC 4.2.1.17). Catalysed by enoyl-CoA hydratase: I6G47_16995.
19) (S)-3-Hydroxyoctanoyl-CoA <=> 3-Oxooctanoyl-CoA. (S)-3-Hydroxyoctanoyl-CoA + NAD+ <=> 3-Oxooctanoyl-CoA + NADH + H+ (R04745, EC 1.1.1.35). Catalysed by 3-hydroxyacyl-CoA dehydrogenase: I6G47_07060, I6G47_17585, I6G47_17845.
20) 3-Oxooctanoyl-CoA <=> Hexanoyl-CoA + Acetyl-CoA. Hexanoyl-CoA + Acetyl-CoA <=> CoA + 3-Oxooctanoyl-CoA (R04747, EC 2.3.1.16). Catalysed by acetyl-CoA acyltransferase: I6G47_00065, I6G47_07055, I6G47_17580, I6G47_13260, I6G47_17840, I6G47_21190.
21) Hexanoyl-CoA => trans-Hex-2-enoyl-CoA. Hexanoyl-CoA + FAD <=> trans-Hex-2-enoyl-CoA + FADH2 (R04751, EC 1.3.8.1, 1.3.8.7, 1.3.8.8). Catalysed by butyryl-CoA dehydrogenase: I6G47_22415, I6G47_25675; acyl-CoA dehydrogenase: I6G47_05755, I6G47_07275, I6G47_09015, I6G47_13245, I6G47_22125, I6G47_22710; long-chain-acyl-CoA dehydrogenase: I6G47_00015, I6G47_21180.
22) trans-Hex-2-enoyl-CoA <=> (S)-Hydroxyhexanoyl-CoA. (S)-Hydroxyhexanoyl-CoA <=> trans-Hex-2-enoyl-CoA + H2O (R04749, EC 4.2.1.17). Catalysed by enoyl-CoA hydratase: I6G47_16995.
23) (S)-Hydroxyhexanoyl-CoA <=> 3-Oxohexanoyl-CoA. (S)-Hydroxyhexanoyl-CoA + NAD+ <=> 3-Oxohexanoyl-CoA + NADH + H+ (R04748, EC 1.1.1.35). Catalysed by 3-hydroxyacyl-CoA dehydrogenase: I6G47_07060, I6G47_17585, I6G47_17845.
24) 3-Oxohexanoyl-CoA <=> Butanoyl-CoA + Acetyl-CoA. Acetyl-CoA + Butanoyl-CoA <=> CoA + 3-Oxohexanoyl-CoA (R01177, EC 2.3.1.16, 2.3.1.9). Catalysed by acetyl-CoA C-acetyltransferase: I6G47_00065, I6G47_01435, I6G47_06075, I6G47_07055, I6G47_10175, I6G47_17580, I6G47_21835, I6G47_22680, I6G47_25660; acetyl-CoA acyltransferase: I6G47_00065, I6G47_07055, I6G47_17580, I6G47_13260, I6G47_17840, I6G47_21190.
25) Butanoyl-CoA <=> Crotonoyl-CoA. Butanoyl-CoA + FAD <=> FADH2 + Crotonoyl-CoA (R01175, EC 1.3.8.1, 1.3.8.7). Catalysed by butyryl-CoA dehydrogenase: I6G47_22415, I6G47_25675; acyl-CoA dehydrogenase: I6G47_05755, I6G47_07275, I6G47_09015, I6G47_13245, I6G47_22125, I6G47_22710.
26) Crotonoyl-CoA <=> (S)-3-Hydroxybutanoyl-CoA. (S)-3-Hydroxybutanoyl-CoA <=> Crotonoyl-CoA + H2O (R03026, EC 4.2.1.17). Catalysed by enoyl-CoA hydratase: I6G47_16995.
27) (S)-3-Hydroxybutanoyl-CoA <=> Acetoacetyl-CoA. (S)-3-Hydroxybutanoyl-CoA + NAD+ <=> Acetoacetyl-CoA + NADH + H+ (R01975, EC 1.1.1.35). Catalysed by 3-hydroxyacyl-CoA dehydrogenase: I6G47_07060, I6G47_17585, I6G47_17845.
28) Acetoacetyl-CoA <=> Acetyl-CoA. 2 Acetyl-CoA <=> CoA + Acetoacetyl-CoA (R00238, EC 2.3.1.16, 2.3.1.9). Catalysed by acetyl-CoA C-acetyltransferase: I6G47_00065, I6G47_01435, I6G47_06075, I6G47_07055, I6G47_10175, I6G47_17580, I6G47_21835, I6G47_22680, I6G47_25660; acetyl-CoA acyltransferase: I6G47_00065, I6G47_07055, I6G47_17580, I6G47_13260, I6G47_17840, I6G47_21190.

Reaction sequence 3 (genes listed for only part of it)
1) Acetyl-CoA => Malonyl-CoA. ATP + Acetyl-CoA + HCO3- <=> ADP + Orthophosphate + Malonyl-CoA (R00742, EC 6.4.1.2). Catalysed by acetyl-CoA carboxylase, biotin carboxylase subunit: accC (I6G47_17175), I6G47_19160; acetyl-CoA carboxylase carboxyl transferase subunit alpha: I6G47_11665; acetyl-CoA carboxylase carboxyl transferase subunit beta: I6G47_29795; acetyl-CoA carboxylase biotin carboxyl carrier protein: I6G47_17180; acetyl-CoA/propionyl-CoA/long-chain acyl-CoA carboxylase, biotin carboxylase, biotin carboxyl carrier protein: I6G47_26975.
2) Malonyl-CoA => Malonyl-[acyl-carrier protein]. Malonyl-CoA + Acyl-carrier protein <=> CoA + Malonyl-[acyl-carrier protein] (R01626, EC 2.3.1.39). Catalysed by [acyl-carrier-protein] S-malonyltransferase: fabD (I6G47_29665).
3) From the substrate of step 1: Acetyl-CoA => Acetyl-[acyl-carrier protein]. Reaction R01624. No gene is listed for this step.
4) Acetyl-[acyl-carrier protein] + Malonyl-[acyl-carrier protein] => Acetoacetyl-[acp]. Reaction R04355 (fabB, fabF), as in step 1 of reaction sequence 1.
* Alternative to steps 3-4: Acetyl-CoA + Malonyl-[acyl-carrier protein] => Acetoacetyl-[acp]. Acetyl-CoA + Malonyl-[acyl-carrier protein] <=> Acetoacetyl-[acp] + CoA + CO2 (R10707, EC 2.3.1.180). Catalysed by 3-oxoacyl-[acyl-carrier-protein] synthase III: I6G47_15835, I6G47_25095, I6G47_29660.

Further reactions
* Hexadecanoic acid => Palmitoyl-CoA. ATP + Hexadecanoic acid + CoA <=> AMP + Palmitoyl-CoA + Diphosphate (R01280, EC 6.2.1.3). Catalysed by long-chain-fatty-acid---CoA ligase: I6G47_01440, I6G47_05405, I6G47_07545, I6G47_18215, I6G47_18770, I6G47_19250, I6G47_19915, I6G47_21185, I6G47_21845.
* Hexadecanoyl-[acp] => 3-Oxostearoyl-[acp]. Hexadecanoyl-[acp] + Malonyl-[acyl-carrier protein] <=> 3-Oxostearoyl-[acp] + Acyl-carrier protein + CO2 (R07762, EC 2.3.1.179, 2.3.1.41). Catalysed by 3-oxoacyl-[acyl-carrier-protein] synthase I: fabB; 3-oxoacyl-[acyl-carrier-protein] synthase II: fabF.
* 3-Oxostearoyl-[acp] => (3R)-3-Hydroxyoctadecanoyl-[acyl-carrier protein]. 3-Oxostearoyl-[acp] + NADPH + H+ <=> (3R)-3-Hydroxyoctadecanoyl-[acyl-carrier protein] + NADP+ (R07763, EC 1.1.1.100). Catalysed by 3-oxoacyl-[acyl-carrier protein] reductase: I6G47_01835, I6G47_07640, I6G47_12795, I6G47_13385, I6G47_14090, I6G47_27940, I6G47_28935, fabG, I6G47_31660.
* (3R)-3-Hydroxyoctadecanoyl-[acyl-carrier protein] => (2E)-Octadecenoyl-[acp]. (3R)-3-Hydroxyoctadecanoyl-[acyl-carrier protein] <=> (2E)-Octadecenoyl-[acp] + H2O (R07764, EC 2.3.1.-, 4.2.1.-). Catalysed by 3-hydroxyacyl-[acyl-carrier-protein] dehydratase: fabZ.
* (2E)-Octadecenoyl-[acp] => Octadecanoyl-[acyl-carrier protein]. (2E)-Octadecenoyl-[acp] + NADH + H+ <=> Octadecanoyl-[acyl-carrier protein] + NAD+ (R07765, EC 1.3.1.9). Catalysed by enoyl-[acyl-carrier protein] reductase I: fabI.
* Links Stearoyl-CoA and Oleoyl-CoA. Stearoyl-CoA + 2 Ferrocytochrome b5 + Oxygen + 2 H+ <=> Oleoyl-CoA + 2 Ferricytochrome b5 + 2 H2O (R02222, EC 1.14.19.1). Catalysed by stearoyl-CoA desaturase (Delta-9 desaturase): I6G47_29045.

This pathway is Fatty acid metabolism - Delftia lacustris.
KEGG pathway dla01212
Class: Pathway map

Modules complete in this genome
* beta-Oxidation, acyl-CoA synthesis (M00086)
* Fatty acid biosynthesis, initiation (M00082)
* Fatty acid biosynthesis, elongation (M00083)
* beta-Oxidation (M00087)
